Cardiolipin Biosynthesis CL(a-13:0/i-22:0/a-21:0/18:2(9Z,11Z)) (SMP0048549, PW049456)

Organism: Homo sapiens
Category: Disease

Reactions and transport:
1. NADH + Dihydroxyacetone phosphate + Hydrogen Ion => NAD + Glycerol 3-phosphate; enzyme: Glycerol-3-phosphate dehydrogenase [NAD(+)], cytoplasmic (GPD1)
2. Anteisotridecanoyl-CoA + Glycerol 3-phosphate => Coenzyme A + LPA(a-13:0/0:0); enzyme: Glycerol-3-phosphate acyltransferase 1, mitochondrial (GPAM)
3. LPA(a-13:0/0:0) + Isodocosanoyl-CoA => Coenzyme A + PA(a-13:0/i-22:0); enzyme: 1-acyl-sn-glycerol-3-phosphate acyltransferase epsilon (AGPAT5)
4. Cytidine triphosphate + PA(a-13:0/i-22:0) => CDP-DG(a-13:0/i-22:0) + Pyrophosphate; enzyme: Phosphatidate cytidylyltransferase 2 (CDS2); EC 2.7.7.41
5. CDP-DG(a-13:0/i-22:0) + Glycerol 3-phosphate => PGP(a-13:0/i-22:0) + Cytidine monophosphate; enzyme: CDP-diacylglycerol--glycerol-3-phosphate 3-phosphatidyltransferase, mitochondrial (PGS1); EC 2.7.8.5
6. PGP(a-13:0/i-22:0) + Water => PG(a-13:0/i-22:0) + Phosphate; enzyme: Phosphatidylglycerophosphatase and protein-tyrosine phosphatase 1 (PTPMT1)
7. PG(a-13:0/i-22:0) + CDP-DG(a-21:0/18:2(9Z,11Z)) => Cytidine monophosphate + CL(a-13:0/i-22:0/a-21:0/18:2(9Z,11Z)); enzyme: Cardiolipin synthase (CRLS1)

Linked pathways:
Glycolysis via Dihydroxyacetone phosphate

Proteins:
Phosphatidate cytidylyltransferase 2 (CDS2, O95674); Cardiolipin synthase (CRLS1, Q9UJA2); CDP-diacylglycerol--glycerol-3-phosphate 3-phosphatidyltransferase, mitochondrial (PGS1, Q32NB8); Glycerol-3-phosphate acyltransferase 1, mitochondrial (GPAM, Q9HCL2); Glycerol-3-phosphate dehydrogenase [NAD(+)], cytoplasmic (GPD1, P21695); Phosphatidylglycerophosphatase and protein-tyrosine phosphatase 1 (PTPMT1, Q8WUK0); 1-acyl-sn-glycerol-3-phosphate acyltransferase epsilon (AGPAT5, Q9NUQ2)

Metabolites:
Anteisotridecanoyl-CoA; CDP-DG(a-13:0/i-22:0); CDP-DG(a-21:0/18:2(9Z,11Z)); CL(a-13:0/i-22:0/a-21:0/18:2(9Z,11Z)); Coenzyme A; Cytidine monophosphate; Cytidine triphosphate; Dihydroxyacetone phosphate; Glycerol 3-phosphate; Hydrogen Ion; Isodocosanoyl-CoA; LPA(a-13:0/0:0); NAD; NADH; PA(a-13:0/i-22:0); PG(a-13:0/i-22:0); PGP(a-13:0/i-22:0); Phosphate; Pyrophosphate; Water

Summary:
Cardiolipin (CL) is an important component of the inner mitochondrial membrane where it constitutes about 20% of the total lipid composition. It is essential for the optimal function of numerous enzymes that are involved in mitochondrial energy metabolism. (Wikipedia) Cardiolipin biosynthesis occurs mainly in the mitochondria, but there also exists an alternative synthesis route for CDP-diacylglycerol that takes place in the endoplasmic reticulum. This second route may supplement this pathway. All membrane-localized enzymes are coloured dark green in the image. First, dihydroxyacetone phosphate (or glycerone phosphate) from glycolysis is used by the cytosolic enzyme glycerol-3-phosphate dehydrogenase [NAD(+)] to synthesize sn-glycerol 3-phosphate. Second, the mitochondrial outer membrane enzyme glycerol-3-phosphate acyltransferase esterifies an acyl-group to the sn-1 position of sn-glycerol 3-phosphate to form 1-acyl-sn-glycerol 3-phosphate (lysophosphatidic acid or LPA). Third, the enzyme 1-acyl-sn-glycerol-3-phosphate acyltransferase converts LPA into phosphatidic acid (PA or 1,2-diacyl-sn-glycerol 3-phosphate) by esterifying an acyl-group to the sn-2 position of the glycerol backbone. PA is then transferred to the inner mitochondrial membrane to continue cardiolipin synthesis. Fourth, magnesium-dependent phosphatidate cytidylyltransferase catalyzes the conversion of PA into CDP-diacylglycerol. Fifth, CDP-diacylglycerol--glycerol-3-phosphate 3-phosphatidyltransferase synthesizes phosphatidylglycerophosphate (PGP). Sixth, phosphatidylglycerophosphatase and protein-tyrosine phosphatase dephosphorylates PGP to form phosphatidylglycerol (PG). Last, cardiolipin synthase catalyzes the synthesis of cardiolipin by transferring a phosphatidyl group from a second CDP-diacylglycerol to PG. It requires a divalent metal cation cofactor. Newly synthesized cardiolipins undergo remodeling, a process carried out by the enzyme tafazzin. A mutated tafazzin gene disrupts this post-synthetic remodeling and causes Barth syndrome (BTHS), an X-linked human disease (PMID: 16973164). BTHS patients seem to lack acyl specificity and consequently, many potential cardiolipin species can exist (PMID: 16226238).

References:
PMID 16678169, PMID 21173190, PMID 22409430, PMID 18238778, PMID 16460752, PMID 24549054, PMID 7772607, PMID 14702039, PMID 17974005